ecModel_batch (SysBioChalmers/EnzymeConstrained_humanModels): Cholesterol biosynthesis 2
Organism: Homo sapiens
4 reactions and 3 genes.

1. (No1) (HMR_1533No1)
   5alpha-cholesta-7,24-dien-3beta-ol [cytosol] + H+ [cytosol] + NADPH [cytosol] + 0.0016244 prot_Q15392 [extracellular] => lathosterol [cytosol] + NADP+ [cytosol]
   Genes: DHCR24

2. (No1) (HMR_1557No1)
   H+ [cytosol] + lathosterol [cytosol] + NADH [cytosol] + O2 [cytosol] + 0.00079365 prot_O75845 [extracellular] => 2 H2O [cytosol] + NAD+ [cytosol] + provitamin D3 [cytosol]
   Genes: SC5D

3. (No1) (HMR_1565No1)
   H+ [cytosol] + NADPH [cytosol] + provitamin D3 [cytosol] + 0.50547 prot_Q9UBM7 [extracellular] => cholesterol [cytosol] + NADP+ [cytosol]
   Genes: DHCR7

4. (No1) (HMR_1558No1)
   H+ [cytosol] + lathosterol [cytosol] + NADPH [cytosol] + O2 [cytosol] + 0.00079365 prot_O75845 [extracellular] => 2 H2O [cytosol] + NADP+ [cytosol] + provitamin D3 [cytosol]
   Genes: SC5D